Model Exported from COBRA Toolbox (hongzhonglu/yeast_GEM_multi_omics_analysis): Sulfur metabolism
Organism: Saccharomyces cerevisiae S288C
15 reactions and 13 genes.

1. thiosulfate:cyanide sulfurtranserase (r_4326)
   hydrogen cyanide + thiosulfate <=> 2 H+ + sulphite + thiocyanate  (cytoplasm)
   Genes: TUM1 or RDL1 or RDL2
   Note: added after new annotation (PR #142) | MetaNetX ID curated (PR #220) | model.S(606,3687) curated (PR #222)

2. hypotaurine:NAD+ oxidoreductase (r_4354)
   H2O + NAD + hypotaurine => H+ + NADH + taurine  (cytoplasm)

3. taurine dioxygenase (r_1029)
   2-oxoglutarate + oxygen + taurine => aminoacetaldehyde + CO2 + H+ + succinate + sulphite  (cytoplasm)
   Genes: JLP1

4. alkanesulfonate dioxygenase (r_4706)
   2-oxoglutarate + oxygen + alkanesulfonate <=> aminoacetaldehyde + CO2 + succinate + sulphite  (cytoplasm)
   Genes: JLP1
   Note: Sulfur volatiles curation (PR #296)

5. sulfite reductase (NADPH2) (r_1027)
   4 H+ + 3 NADPH + sulphite => 3 H2O + hydrogen sulfide + 3 NADP(+)  (cytoplasm)
   Genes: MET10 and MET5
   Note: model.S(601,786) curated (PR #222)

6. Hydrogen sulfide oxidation (r_4481)
   hydrogen sulfide + 2 oxygen => H+ + sulphate  (cytoplasm)
   Note: added after the Biolog update (PR #149); general sulfur metabolism_S Source

7. sulfate adenylyltransferase (ADP) (r_1026)
   ADP + H+ + sulphate => 5'-adenylyl sulfate + phosphate  (cytoplasm)
   Genes: APA1

8. adenylyl-sulfate kinase (r_0154)
   5'-adenylyl sulfate + ATP => 3'-phospho-5'-adenylyl sulfate + ADP + H+  (cytoplasm)
   Genes: MET14

9. phosphoadenylyl-sulfate reductase (thioredoxin) (r_0883)
   3'-phospho-5'-adenylyl sulfate + TRX1 => adenosine 3',5'-bismonophosphate + H+ + sulphite + TRX1 disulphide  (cytoplasm)
   Genes: (TRX2 and MET16) or (TRX1 and MET16)
   Note: model.S(601,680) curated (PR #222)

10. 3',5'-bisphosphate nucleotidase (r_0032)
   adenosine 3',5'-bismonophosphate + H2O => AMP + phosphate  (cytoplasm)
   Genes: MET22

11. 3-mercaptopyruvate sulfurtransferase (r_4703)
   TRX1 + 3-mercaptopyruvate <=> hydrogen sulfide + pyruvate + TRX1 disulphide  (cytoplasm)
   Genes: TUM1
   Note: Sulfur volatiles curation (PR #296)

12. trithionate thiosulfohydrolase (r_4707)
   H2O + trithionate <=> sulphate + thiosulfate  (cytoplasm)
   Note: Sulfur volatiles curation (PR #296)

13. FMNH2-dependent alkanesulfonate monooxygenase (r_4432)
   FMNH2 + oxygen + 2-hydroxyethane-1-sulfonate => FMN + glycolaldehyde + 2 H+ + H2O + sulphite  (cytoplasm)

14. L-cysteine hydrogen-sulfide-lyase (deaminating; pyruvate-forming) (r_4701)
   H2O + L-cysteine <=> ammonium + pyruvate + hydrogen sulfide  (cytoplasm)
   Genes: IRC7
   Note: Sulfur volatiles curation (PR #296)

15. L-cysteine:2-oxoglutarate aminotransferase (r_4702)
   2-oxoglutarate + L-cysteine <=> L-glutamate + 3-mercaptopyruvate  (cytoplasm)
   Note: Sulfur volatiles curation (PR #296)

Genes: MET22, MET14, TRX2, MET16, TRX1, APA1, MET10, MET5, JLP1, TUM1, RDL1, RDL2, IRC7